One subsystem of SRR9275274.asm1 (Gibbons-Lab/2021_microbiome_course_data), a genome-scale metabolic model of an organism or community that the file does not name: 63 reactions and 53 genes.
The model file names no subsystems; reactions are grouped by the subsystem or pathway that their identifiers have in BiGG, VMH, KEGG or MetaCyc, so a group may be only a fragment of its pathway.

- Calcium [cytosol] + Sodium [periplasm] <-> Calcium [periplasm] + Sodium [cytosol]. Calcium / sodium antiporter (1:1), encoded by k141_90_35. Rhea 29255, 29256; MetaNetX MNXR96460.
- 2 Chloride [cytosol] + H+ [periplasm] -> 2 Chloride [periplasm] + H+ [cytosol]. Chloride transport out via proton antiport (2:1) (periplasm), encoded by k141_28_30 or k141_49_42. Rhea 29567, 29568; MetaNetX MNXR96796.
- ATP [cytosol] + Copper [cytosol] + H2O [cytosol] -> ADP [cytosol] + Copper [periplasm] + H+ [cytosol] + Phosphate [cytosol]. Copper (Cu+2) ABC transporter (periplasm) (EC 3.6.3.4), encoded by k141_28_118 or k141_46_51. Rhea 10376, 10377; MetaNetX MNXR96950.
- 2-3-dihydroxybenzoylserine trimer-Fe-III [extracellular space] + H+ [periplasm] -> 2-3-dihydroxybenzoylserine trimer-Fe-III [periplasm] + H+ [cytosol]. 23dhbsz3  Fe III import, encoded by k141_85_26. MetaNetX MNXR97373.
- ATP [cytosol] + 2-3-dihydroxybenzoylserine trimer-Fe-III [periplasm] + H2O [cytosol] -> ADP [cytosol] + 2-3-dihydroxybenzoylserine trimer-Fe-III [cytosol] + H+ [cytosol] + Phosphate [cytosol]. 23dhbsz3 Fe III transport via ABC system periplasm, encoded by k141_28_37 and k141_85_16 and k141_85_50. MetaNetX MNXR97371.
- 2 2-3-dihydroxybenzoylserine trimer-Fe-III + NADPH -> 2 2-3-dihydroxybenzoylserine trimer + 2 Fe2+ + 3 H+ + NADP+ in the cytosol. Fe(III)-(2,3-dihydroxybenzoylserine)3 reductase via NADPH, no gene assigned.
- 2-3-dihydroxybenzoylserine trimer + H2O -> 2-3-dihydroxybenzoylserine dimer + 2,3-dihydroxybenzoylserine + H+ in the cytosol. 23DHBS polymer hydrolase, no gene assigned. MetaNetX MNXR97376.
- 2-3-dihydroxybenzoylserine dimer + H2O -> 2 2,3-dihydroxybenzoylserine + H+ in the cytosol. 23DHBS polymer hydrolase, no gene assigned. MetaNetX MNXR97375.
- Fe2+ [cytosol] + H+ [periplasm] -> Fe2+ [periplasm] + H+ [cytosol]. Iron (Fe+2) transport out via proton antiport (periplasm), encoded by k141_90_58. Rhea 29439, 29440; MetaNetX MNXR99506.
- ATP [cytosol] + Fe2+ [periplasm] + H2O [cytosol] -> ADP [cytosol] + Fe2+ [cytosol] + H+ [cytosol] + Phosphate [cytosol]. Iron (II) transport via ABC system (periplasm), encoded by k141_35_50 or k141_46_26. MetaNetX MNXR99504.
- 4 Fe2+ + 4 H+ + O2 -> 4 Iron (Fe3+) + 2 H2O in the cytosol. Ferroxidase (EC 1.16.3.1), encoded by k141_30_90. Rhea 11148, 11149; KEGG R00078; MetaNetX MNXR99561.
- Fe2+ [periplasm] + H+ [periplasm] -> Fe2+ [cytosol] + H+ [cytosol]. Iron (II) transport in via proton symport (periplasm), encoded by k141_51_7. Rhea 29579, 29580; MetaNetX MNXR99501.
- ATP [cytosol] + Fe(III)dicitrate [periplasm] + H2O [cytosol] -> ADP [cytosol] + 2 Citrate [cytosol] + Iron (Fe3+) [cytosol] + H+ [cytosol] + Phosphate [cytosol]. Iron transport from ferric-dicitrate via ABC system (periplasm), encoded by (k141_28_37 and k141_85_51) or (k141_73_33 and k141_85_50) or (k141_85_15 and k141_85_16 and k141_85_50). MetaNetX MNXR99508.
- ATP [cytosol] + Iron (Fe3+) [periplasm] + H2O [cytosol] -> ADP [cytosol] + Iron (Fe3+) [cytosol] + H+ [cytosol] + Phosphate [cytosol]. Iron (III) transport via ABC system (periplasm to cytoplasm) (EC 3.6.3.30), encoded by k141_70_42. Rhea 12332, 12333; MetaNetX MNXR99525.
- ATP [cytosol] + Fe-enterobactin [periplasm] + H2O [cytosol] -> ADP [cytosol] + Fe-enterobactin [cytosol] + H+ [cytosol] + Phosphate [cytosol]. Fe-enterobactin transport via ABC system (periplasm) (EC 3.6.3.34), encoded by (k141_85_16 and k141_85_50) or (k141_28_37 and k141_85_16 and k141_85_50). MetaNetX MNXR99546.
- FADH2 + 2 Fe-enterobactin -> 2 Enterochelin + FAD + 2 Fe2+ + 2 H+ in the cytosol. Fe-enterobactin reduction (Fe(III)-unloading), no gene assigned. MetaNetX MNXR99543.
- Enterochelin [periplasm] + H+ [periplasm] -> Enterochelin [extracellular space] + H+ [cytosol]. Enterochelin transport (secretion periplasm), no gene assigned. MetaNetX MNXR99548.
- ATP [cytosol] + H2O [cytosol] + Mercury charged 2 [cytosol] -> ADP [cytosol] + H+ [cytosol] + Mercury charged 2 [periplasm] + Phosphate [cytosol]. Mercury (Hg+2) ABC transporter (periplasm), encoded by k141_28_118. MetaNetX MNXR100623.
- H+ [periplasm] + Mercury charged 2 [cytosol] -> H+ [cytosol] + Mercury charged 2 [periplasm]. Mercury (Hg+2) transport out via proton antiport (periplasm), encoded by k141_90_58. MetaNetX MNXR100624.
- Magnesium [periplasm] -> Magnesium [cytosol]. Magnesium (+2) transport in via diffusion, encoded by k141_67_34. Rhea 29827, 29828; MetaNetX MNXR101507.
- ATP [cytosol] + H2O [cytosol] + Magnesium [periplasm] -> ADP [cytosol] + H+ [cytosol] + Magnesium [cytosol] + Phosphate [cytosol]. Magnesium (Mg+2) ABC transporter (ubtake, periplasm) (EC 3.6.3.2), encoded by k141_99_118 or (k141_67_34 and k141_89_217). Rhea 10260, 10261; MetaNetX MNXR101505.
- ATP [cytosol] + H2O [cytosol] + Molybdate [periplasm] -> ADP [cytosol] + H+ [cytosol] + Molybdate [cytosol] + Phosphate [cytosol]. Molybdate transport via ABC system (periplasm) (EC 3.6.3.29), encoded by k141_14_41 or k141_16_6 or k141_38_70 or k141_39_69 or k141_89_79. Rhea 22020, 22021; MetaNetX MNXR101689.
- 2 H+ [periplasm] + Sodium [cytosol] -> 2 H+ [cytosol] + Sodium [periplasm]. Sodium proton antiporter (H:NA is 2) (periplasm), encoded by k141_51_12. Rhea 29251, 29252; MetaNetX MNXR101915.
- H+ [periplasm] + Sodium [cytosol] -> H+ [cytosol] + Sodium [periplasm]. Sodium transport out via proton antiport (cytoplasm to periplasm), encoded by k141_18_21 or k141_19_25 or k141_89_178. Rhea 29419, 29420; MetaNetX MNXR101803.
- Ammonium [periplasm] <-> Ammonium [cytosol]. Ammonia reversible transport (periplasm), encoded by k141_23_136 (can also be spontaneous). Rhea 28747, 28748; MetaNetX MNXR101950.
- O2 [periplasm] <-> O2 [cytosol]. O2 transport via diffusion (periplasm), spontaneous (no gene). MetaNetX MNXR102090.
- H+ [periplasm] + Phosphate [periplasm] -> H+ [cytosol] + Phosphate [cytosol]. Phosphate reversible transport via symport (periplasm), encoded by k141_39_100. Rhea 29939, 29940; MetaNetX MNXR102872.
- Phosphate [cytosol] -> Phosphate [periplasm]. Phosphate export via facillated diffusion (periplasm), encoded by k141_99_115.
- ATP [cytosol] + H2O [cytosol] + Phosphate [periplasm] -> ADP [cytosol] + H+ [cytosol] + 2 Phosphate [cytosol]. Phosphate transport via ABC system (uptake, periplasm) (EC 3.6.3.27), encoded by k141_14_40 and k141_14_41 and k141_14_42. Rhea 24440, 24441; MetaNetX MNXR102870.
- H+ [periplasm] + Salmochelin-S2-Fe-III [extracellular space] -> H+ [cytosol] + Salmochelin-S2-Fe-III [periplasm]. Salmochelin s2 Fe III import, encoded by k141_43_26. MetaNetX MNXR104249.
- ATP [cytosol] + H2O [cytosol] + Salmochelin-S2-Fe-III [periplasm] -> ADP [cytosol] + H+ [cytosol] + Phosphate [cytosol] + Salmochelin-S2-Fe-III [cytosol]. Salmochelin s2 Fe III transport via ABC system periplasm, encoded by (k141_85_16 and k141_85_50) or (k141_28_37 and k141_85_16 and k141_85_50). MetaNetX MNXR104247.
- Reduced FMN + 2 Salmochelin-S2-Fe-III -> 2 Fe2+ + FMN C17H19N4O9P + 4 H+ + 2 Salmochelin-S2 in the cytosol. Salmochelin s2 Fe III reduction and offloading, no gene assigned. MetaNetX MNXR104245.
- H2O + Salmochelin-S2 -> Salmochelin-S1 + Salmochelin-SX in the cytosol. Salmochelin s2 hydrolase, no gene assigned. MetaNetX MNXR104250.
- H2O + Salmochelin-S1 -> 2,3-dihydroxybenzoylserine + Salmochelin-SX + H+ in the cytosol. Salmochelin s1 hydrolase, no gene assigned. MetaNetX MNXR104243.
- ATP [cytosol] + H2O [cytosol] + Salmochelin-S4-Fe-III [periplasm] -> ADP [cytosol] + H+ [cytosol] + Phosphate [cytosol] + Salmochelin-S4-Fe-III [cytosol]. Salmochelin S4 Fe III transport via ABC system periplasm, encoded by (k141_85_16 and k141_85_50) or (k141_28_37 and k141_85_16 and k141_85_50). MetaNetX MNXR104256.
- Reduced FMN + 2 Salmochelin-S4-Fe-III -> 2 Fe2+ + FMN C17H19N4O9P + 4 H+ + 2 Salmochelin-S4 in the cytosol. Salmochelin S4 Fe III reduction Fe III unloading, no gene assigned. MetaNetX MNXR104254.
- H+ [periplasm] + Salmochelin-S4 [periplasm] -> H+ [cytosol] + Salmochelin-S4 [extracellular space]. Salmochelin S4 transport secretion periplasm, no gene assigned. MetaNetX MNXR104261.
- Selenite [extracellular space] <-> Selenite [cytosol]. Selenite transport via diffusion, cytosol, no gene assigned. Rhea 34891, 34892; MetaNetX MNXR104325.
- ATP [cytosol] + H2O [cytosol] + Selenate [periplasm] -> ADP [cytosol] + H+ [cytosol] + Phosphate [cytosol] + Selenate [cytosol]. Selenatenate transport via ABC system (periplasm), encoded by k141_16_6 or k141_25_9 or k141_38_70.
- Selenate [extracellular space] <-> Selenate [cytosol]. SELt, no gene assigned.
- 2 H+ [periplasm] + Selenate [periplasm] -> 2 H+ [cytosol] + Selenate [cytosol]. Selenate transport via proton symport (periplasm), encoded by k141_38_70. MetaNetX MNXR104328.
- ATP [cytosol] + H2O [cytosol] + Selenite [periplasm] -> ADP [cytosol] + H+ [cytosol] + Phosphate [cytosol] + Selenite [cytosol]. Selenite ABC transporter (periplasm), encoded by k141_38_70.
- H+ [periplasm] + Selenite [periplasm] -> H+ [cytosol] + Selenite [cytosol]. Selenite transport via proton symport (periplasm), encoded by k141_38_70. MetaNetX MNXR104445.
- H+ [periplasm] + Sulfate [periplasm] -> H+ [cytosol] + Sulfate [cytosol]. Sulfate transport in via proton symport (periplasm to cytoplasm), encoded by k141_15_45. Rhea 28574, 28575; MetaNetX MNXR104466.
- ATP [cytosol] + H2O [cytosol] + Sulfate [periplasm] -> ADP [cytosol] + H+ [cytosol] + Phosphate [cytosol] + Sulfate [cytosol]. Sulfate transport via ABC system (periplasm) (EC 3.6.3.25), encoded by k141_14_41 or k141_16_6 or k141_38_70 or k141_39_68. Rhea 10192, 10193; MetaNetX MNXR104655.
- ATP [cytosol] + H2O [cytosol] + Thiosulfate [periplasm] -> ADP [cytosol] + H+ [cytosol] + Phosphate [cytosol] + Thiosulfate [cytosol]. Thiosulfate transport via ABC system (periplasm) (EC 3.6.3.25), encoded by k141_16_6 or k141_38_70. Rhea 29871, 29872; MetaNetX MNXR104964.
- ATP [cytosol] + Cadmium [cytosol] + H2O [cytosol] -> ADP [cytosol] + Cadmium [periplasm] + H+ [cytosol] + Phosphate [cytosol]. Cadmium (Cd+2) ABC transporter (periplasm) (EC 3.6.3.3, 3.6.3.46), encoded by k141_28_118. Rhea 12132, 12133; MetaNetX MNXR96495.
- Cadmium [periplasm] -> Cadmium [cytosol]. Cadmium (+2) transport in via permease (no H+), no gene assigned. Rhea 28707, 28708; MetaNetX MNXR96499.
- Cadmium [cytosol] + H+ [periplasm] -> Cadmium [periplasm] + H+ [cytosol]. Cadmium (Cd+2) transport out via proton antiport (periplasm), encoded by k141_90_58. Rhea 28739, 28740; MetaNetX MNXR96497.
- ATP [cytosol] + Co2+ [cytosol] + H2O [cytosol] -> ADP [cytosol] + Co2+ [periplasm] + H+ [cytosol] + Phosphate [cytosol]. Cobalt (Co+2) ABC transporter (periplasm), encoded by k141_28_118 or k141_70_42. Rhea 32779, 32780; MetaNetX MNXR96819.
- ATP [cytosol] + Co2+ [periplasm] + H2O [cytosol] -> ADP [cytosol] + Co2+ [cytosol] + H+ [cytosol] + Phosphate [cytosol]. Cobalt II transport via ABC system periplasm I, encoded by k141_25_39 or k141_39_44 or k141_70_42. Rhea 32779, 32780; MetaNetX MNXR96862.
- Co2+ [cytosol] + H+ [periplasm] -> Co2+ [periplasm] + H+ [cytosol]. Cobalt (Co+2) transport out via proton antiport (periplasm), encoded by k141_90_58. MetaNetX MNXR96820.
- ATP [cytosol] + H2O [cytosol] + Potassium [periplasm] -> ADP [cytosol] + H+ [cytosol] + Potassium [cytosol] + Phosphate [cytosol]. Potassium ABC transporter (periplasm) (EC 3.6.3.10, 3.6.3.12), encoded by (k141_8_24 and k141_8_25) or (k141_8_23 and k141_8_24 and k141_8_25) or (k141_8_21 and k141_8_23 and k141_8_24 and k141_8_25). Rhea 16777, 16778; MetaNetX MNXR100657.
- H+ [periplasm] + Potassium [cytosol] -> H+ [cytosol] + Potassium [periplasm]. Potassium transport out via proton antiport (periplasm), encoded by k141_18_21 or k141_19_25 or k141_23_78 or k141_28_72 or k141_67_53. Rhea 29467, 29468; MetaNetX MNXR100939.
- H+ [periplasm] + Potassium [periplasm] -> H+ [cytosol] + Potassium [cytosol]. Potassium transport in via proton symport (periplasm), encoded by k141_28_27 or k141_67_62 or (k141_67_62 and k141_67_63). Rhea 28490, 28491; MetaNetX MNXR100951.
- H+ [periplasm] + Manganese [cytosol] -> H+ [cytosol] + Manganese [periplasm]. Manganese (Mn+2) transport out via proton antiport (periplasm), encoded by k141_90_58. MetaNetX MNXR101669.
- ATP [cytosol] + H2O [cytosol] + Manganese [periplasm] -> ADP [cytosol] + H+ [cytosol] + Manganese [cytosol] + Phosphate [cytosol]. Manganese Mn2 transport via ABC system periplasm (EC 3.6.3.35), encoded by k141_46_26 or k141_90_70. Rhea 17365, 17366; MetaNetX MNXR101680.
- ATP [cytosol] + H2O [cytosol] + Nickel [cytosol] -> ADP [cytosol] + H+ [cytosol] + Nickel [periplasm] + Phosphate [cytosol]. Nickle (Ni+2) ABC transporter (periplasm) (EC 3.6.3.24), encoded by k141_28_118. Rhea 15557, 15558; MetaNetX MNXR101955.
- ATP [cytosol] + H2O [cytosol] + Nickel [periplasm] -> ADP [cytosol] + H+ [cytosol] + Nickel [cytosol] + Phosphate [cytosol]. Nickel transport via ABC system (uptake, periplasm) (EC 3.6.3.24), encoded by k141_70_42. Rhea 15557, 15558; MetaNetX MNXR101959.
- H+ [periplasm] + Nickel [cytosol] -> H+ [cytosol] + Nickel [periplasm]. Nickle (Ni+2) transport out via proton antiport (periplasm), encoded by k141_90_58. MetaNetX MNXR101956.
- ATP [cytosol] + H2O [cytosol] + Zinc [cytosol] -> ADP [cytosol] + H+ [cytosol] + Phosphate [cytosol] + Zinc [periplasm]. Zinc (Zn+2) ABC transporter, efflux (periplasm) (EC 3.6.3.5), encoded by k141_28_118. Rhea 20621, 20622; MetaNetX MNXR105277.
- ATP [cytosol] + H2O [cytosol] + Zinc [periplasm] -> ADP [cytosol] + H+ [cytosol] + Phosphate [cytosol] + Zinc [cytosol]. Zinc (Zn+2) transport via ABC system (periplasm) (EC 3.6.3.5), encoded by k141_90_70 or (k141_46_26 and k141_90_70) or (k141_46_26 and k141_90_69 and k141_90_70). Rhea 29795, 29796; MetaNetX MNXR105281.
- H+ [periplasm] + Zinc [cytosol] -> H+ [cytosol] + Zinc [periplasm]. Zinc (Zn+2) transport out via proton antiport (periplasm), encoded by k141_90_58. Rhea 28839, 28840; MetaNetX MNXR105278.

Subsystem: Inorganic Ion Transport and Metabolism